A KEGG organism pathway
Organism: Xylella fastidiosa M12 (Prokaryotes > Bacteria > other Gammaproteobacteria > Xylella) (part 2 of 5)
Projected from a reference pathway through KEGG orthologs, so not all of it need apply to this organism.

## Reaction sequence 9 (genes listed for only part of it)
(8) 2,3-Diketo-5-methylthiopentyl-1-phosphate <=> 2-Hydroxy-3-keto-5-methylthiopentenyl-1-phosphate. Reaction R07393. No gene is listed for this step.
(9) 2-Hydroxy-3-keto-5-methylthiopentenyl-1-phosphate <=> 1,2-Dihydroxy-5-(methylthio)pent-1-en-3-one. Reaction R07394. No gene is listed for this step.
- Alternative to steps 8-9: 2,3-Diketo-5-methylthiopentyl-1-phosphate <=> 1,2-Dihydroxy-5-(methylthio)pent-1-en-3-one. 2,3-Diketo-5-methylthiopentyl-1-phosphate + H2O <=> 1,2-Dihydroxy-5-(methylthio)pent-1-en-3-one + Orthophosphate (R07395, EC 3.1.3.77). Catalysed by enolase-phosphatase E1: Xfasm12_1412.
(10) 1,2-Dihydroxy-5-(methylthio)pent-1-en-3-one <=> 4-Methylthio-2-oxobutanoic acid. 1,2-Dihydroxy-5-(methylthio)pent-1-en-3-one + Oxygen <=> 4-Methylthio-2-oxobutanoic acid + Formate (R07364, EC 1.13.11.54). Catalysed by 1,2-dihydroxy-3-keto-5-methylthiopentene dioxygenase: Xfasm12_1411.
(11) 4-Methylthio-2-oxobutanoic acid <=> L-Methionine. 4-Methylthio-2-oxobutanoic acid + L-Glutamate <=> L-Methionine + 2-Oxoglutarate (R07396, EC 2.6.1.57). Catalysed by aromatic-amino-acid transaminase: Xfasm12_0030.

## Reaction sequence 10 (genes listed for only part of it)
(1) L-Glutamate <=> L-Glutamyl-tRNA(Glu). tRNA(Glu) + L-Glutamate + ATP <=> L-Glutamyl-tRNA(Glu) + Diphosphate + AMP (R05578, EC 6.1.1.17). Catalysed by glutamyl-tRNA synthetase: Xfasm12_2028.
(2) L-Glutamyl-tRNA(Glu) <=> (S)-4-Amino-5-oxopentanoate. L-Glutamyl-tRNA(Glu) + NADPH + H+ <=> (S)-4-Amino-5-oxopentanoate + tRNA(Glu) + NADP+ (R04109, EC 1.2.1.70). Catalysed by glutamyl-tRNA reductase: Xfasm12_2211.
(3) (S)-4-Amino-5-oxopentanoate <=> 5-Aminolevulinate. 5-Aminolevulinate <=> (S)-4-Amino-5-oxopentanoate (R02272, EC 5.4.3.8). Catalysed by glutamate-1-semialdehyde 2,1-aminomutase: Xfasm12_1325.
(4) 5-Aminolevulinate <=> Porphobilinogen. 2 5-Aminolevulinate <=> Porphobilinogen + 2 H2O (R00036, EC 4.2.1.24). Catalysed by porphobilinogen synthase: Xfasm12_1321.
(5) Porphobilinogen <=> Hydroxymethylbilane. 4 Porphobilinogen + H2O <=> Hydroxymethylbilane + 4 Ammonia (R00084, EC 2.5.1.61). Catalysed by hydroxymethylbilane synthase: Xfasm12_1258.
(6) Hydroxymethylbilane <=> Uroporphyrinogen III. Hydroxymethylbilane <=> Uroporphyrinogen III + H2O (R03165, EC 4.2.1.75). Catalysed by uroporphyrinogen-III synthase: Xfasm12_1226.
(7) Uroporphyrinogen III <=> Coproporphyrinogen III. Uroporphyrinogen III <=> Coproporphyrinogen III + 4 CO2 (R03197, EC 4.1.1.37). Catalysed by uroporphyrinogen decarboxylase: Xfasm12_0689.
(8) Coproporphyrinogen III <=> Protoporphyrinogen IX. Coproporphyrinogen III + Oxygen <=> Protoporphyrinogen IX + 2 CO2 + 2 H2O (R03220, EC 1.3.3.3). Catalysed by coproporphyrinogen III oxidase: Xfasm12_0017.
(9) Protoporphyrinogen IX <=> Protoporphyrin. Reaction R03222 or R09489 or R12605. No gene is listed for this step.
(10) Protoporphyrin <=> Heme. Protoporphyrin + Fe2+ <=> Heme + 2 H+ (R00310, EC 4.98.1.1). Catalysed by protoporphyrin/coproporphyrin ferrochelatase: Xfasm12_1736.

## Reaction sequence 11
(1) ADP <=> dADP. dADP + Thioredoxin disulfide + H2O <=> Thioredoxin + ADP (R02017, EC 1.17.4.1). Catalysed by ribonucleoside-diphosphate reductase alpha chain: Xfasm12_0537; ribonucleoside-diphosphate reductase beta chain: Xfasm12_0538.
(2) dADP <=> dATP. ATP + dADP <=> ADP + dATP (R01137, EC 2.7.4.6). Catalysed by nucleoside-diphosphate kinase: Xfasm12_1781.
(3) New starting compound: GDP <=> dGDP. dGDP + Thioredoxin disulfide + H2O <=> GDP + Thioredoxin (R02019, EC 1.17.4.1). Catalysed by ribonucleoside-diphosphate reductase alpha chain: Xfasm12_0537; ribonucleoside-diphosphate reductase beta chain: Xfasm12_0538.
(4) dGDP <=> dGTP. ATP + dGDP <=> ADP + dGTP (R01857, EC 2.7.4.6). Catalysed by nucleoside-diphosphate kinase: Xfasm12_1781.
(5) New starting compound: CDP <=> dCDP. dCDP + Thioredoxin disulfide + H2O <=> Thioredoxin + CDP (R02024, EC 1.17.4.1). Catalysed by ribonucleoside-diphosphate reductase alpha chain: Xfasm12_0537; ribonucleoside-diphosphate reductase beta chain: Xfasm12_0538.
(6) dCDP <=> dCTP. ATP + dCDP <=> ADP + dCTP (R02326, EC 2.7.4.6). Catalysed by nucleoside-diphosphate kinase: Xfasm12_1781.
(7) New starting compound: UDP <=> dUDP. dUDP + Thioredoxin disulfide + H2O <=> Thioredoxin + UDP (R02018, EC 1.17.4.1). Catalysed by ribonucleoside-diphosphate reductase alpha chain: Xfasm12_0537; ribonucleoside-diphosphate reductase beta chain: Xfasm12_0538.
(8) dUDP <=> dUTP. ATP + dUDP <=> ADP + dUTP (R02331, EC 2.7.4.6). Catalysed by nucleoside-diphosphate kinase: Xfasm12_1781.

## Reaction sequence 12
(1) L-Glutamyl-tRNA(Glu) <=> (S)-4-Amino-5-oxopentanoate. Reaction R04109 (Xfasm12_2211), as in step 2 of reaction sequence 10.
(2) (S)-4-Amino-5-oxopentanoate <=> 5-Aminolevulinate. Reaction R02272 (Xfasm12_1325), as in step 3 of reaction sequence 10.
(3) 5-Aminolevulinate <=> Porphobilinogen. Reaction R00036 (Xfasm12_1321), as in step 4 of reaction sequence 10.
(4) Porphobilinogen <=> Hydroxymethylbilane. Reaction R00084 (Xfasm12_1258), as in step 5 of reaction sequence 10.
(5) Hydroxymethylbilane <=> Uroporphyrinogen III. Reaction R03165 (Xfasm12_1226), as in step 6 of reaction sequence 10.
(6) Uroporphyrinogen III <=> Precorrin 2. 2 S-Adenosyl-L-methionine + Uroporphyrinogen III <=> 2 S-Adenosyl-L-homocysteine + Precorrin 2 (R03194, EC 2.1.1.107). Catalysed by uroporphyrin-III C-methyltransferase / precorrin-2 dehydrogenase / sirohydrochlorin ferrochelatase: Xfasm12_2018; uroporphyrin-III C-methyltransferase: Xfasm12_1227.
(7) Precorrin 2 <=> Sirohydrochlorin. Precorrin 2 + NAD+ <=> Sirohydrochlorin + NADH + H+ (R03947, EC 1.3.1.76). Catalysed by uroporphyrin-III C-methyltransferase / precorrin-2 dehydrogenase / sirohydrochlorin ferrochelatase: Xfasm12_2018.
(8) Sirohydrochlorin <=> Siroheme. Siroheme + 2 H+ <=> Fe2+ + Sirohydrochlorin (R02864, EC 4.99.1.4). Catalysed by uroporphyrin-III C-methyltransferase / precorrin-2 dehydrogenase / sirohydrochlorin ferrochelatase: Xfasm12_2018.

## Reaction sequence 13
(1) L-Glutamate <=> N-Acetyl-L-glutamate. Acetyl-CoA + L-Glutamate <=> CoA + N-Acetyl-L-glutamate (R00259, EC 2.3.1.1). Catalysed by bifunctional N-acetylglutamate synthase/kinase: Xfasm12_0317.
(2) N-Acetyl-L-glutamate <=> N-Acetyl-L-glutamate 5-phosphate. ATP + N-Acetyl-L-glutamate <=> ADP + N-Acetyl-L-glutamate 5-phosphate (R02649, EC 2.7.2.8). Catalysed by bifunctional N-acetylglutamate synthase/kinase: Xfasm12_0317.
(3) N-Acetyl-L-glutamate 5-phosphate <=> N-Acetyl-L-glutamate 5-semialdehyde. N-Acetyl-L-glutamate 5-semialdehyde + Orthophosphate + NADP+ <=> N-Acetyl-L-glutamate 5-phosphate + NADPH + H+ (R03443, EC 1.2.1.38). Catalysed by N-acetyl-gamma-glutamyl-phosphate reductase: Xfasm12_0318.
(4) N-Acetyl-L-glutamate 5-semialdehyde <=> N-Acetylornithine. N-Acetylornithine + 2-Oxoglutarate <=> N-Acetyl-L-glutamate 5-semialdehyde + L-Glutamate (R02283, EC 2.6.1.11). Catalysed by acetylornithine/N-succinyldiaminopimelate aminotransferase: Xfasm12_0774.
(5) N-Acetylornithine + Carbamoyl phosphate <=> N-Acetyl-L-citrulline. Carbamoyl phosphate + N-Acetylornithine <=> Orthophosphate + N-Acetyl-L-citrulline (R07245, EC 2.1.3.9). Catalysed by N-acetylornithine carbamoyltransferase: Xfasm12_0314.
(6) N-Acetyl-L-citrulline <=> L-Citrulline. N-Acetyl-L-citrulline + H2O <=> Acetate + L-Citrulline (R09107, EC 3.5.1.16). Catalysed by acetylornithine deacetylase: Xfasm12_0316.
(7) L-Citrulline + L-Aspartate <=> N-(L-Arginino)succinate. ATP + L-Citrulline + L-Aspartate <=> AMP + Diphosphate + N-(L-Arginino)succinate (R01954, EC 6.3.4.5). Catalysed by argininosuccinate synthase: Xfasm12_0315.
(8) N-(L-Arginino)succinate <=> L-Arginine + Fumarate. N-(L-Arginino)succinate <=> Fumarate + L-Arginine (R01086, EC 4.3.2.1). Catalysed by argininosuccinate lyase: Xfasm12_0319.

## Reaction sequence 14
(1) GTP <=> Formamidopyrimidine nucleoside triphosphate. Reaction R00428 (Xfasm12_0990, Xfasm12_0929), as in step 1 of reaction sequence 3.
(2) Formamidopyrimidine nucleoside triphosphate <=> 2,5-Diaminopyrimidine nucleoside triphosphate. Reaction R05046 (Xfasm12_0990, Xfasm12_0929), as in step 2 of reaction sequence 3.
(3) 2,5-Diaminopyrimidine nucleoside triphosphate <=> 2,5-Diamino-6-(5'-triphosphoryl-3',4'-trihydroxy-2'-oxopentyl)-amino-4-oxopyrimidine. Reaction R05048 (Xfasm12_0990, Xfasm12_0929), as in step 3 of reaction sequence 3.
(4) 2,5-Diamino-6-(5'-triphosphoryl-3',4'-trihydroxy-2'-oxopentyl)-amino-4-oxopyrimidine <=> 7,8-Dihydroneopterin 3'-triphosphate. Reaction R04639 (Xfasm12_0990, Xfasm12_0929), as in step 4 of reaction sequence 3.
(5) 7,8-Dihydroneopterin 3'-triphosphate <=> 6-Carboxy-5,6,7,8-tetrahydropterin. 7,8-Dihydroneopterin 3'-triphosphate + H2O <=> 6-Carboxy-5,6,7,8-tetrahydropterin + Acetaldehyde + Triphosphate (R09959, EC 4.1.2.50). Catalysed by 6-pyruvoyltetrahydropterin/6-carboxytetrahydropterin synthase: Xfasm12_0164.
(6) 6-Carboxy-5,6,7,8-tetrahydropterin <=> 7-Carboxy-7-carbaguanine. 6-Carboxy-5,6,7,8-tetrahydropterin <=> 7-Carboxy-7-carbaguanine + Ammonia (R10002, EC 4.3.99.3). Catalysed by 7-carboxy-7-deazaguanine synthase: Xfasm12_1071.
(7) 7-Carboxy-7-carbaguanine <=> 7-Cyano-7-carbaguanine. 2 ATP + Ammonia + 7-Carboxy-7-carbaguanine <=> 2 AMP + 2 Diphosphate + 7-Cyano-7-carbaguanine (R09978, EC 6.3.4.20). Catalysed by 7-cyano-7-deazaguanine synthase: Xfasm12_1107.
(8) 7-Cyano-7-carbaguanine <=> 7-Aminomethyl-7-carbaguanine. 7-Aminomethyl-7-carbaguanine + 2 NADP+ <=> 7-Cyano-7-carbaguanine + 2 NADPH + 2 H+ (R07605, EC 1.7.1.13). Catalysed by 7-cyano-7-deazaguanine reductase: Xfasm12_1548.

## Reaction sequence 15
(1) Phosphoenolpyruvate + D-Erythrose 4-phosphate <=> 2-Dehydro-3-deoxy-D-arabino-heptonate 7-phosphate. Phosphoenolpyruvate + D-Erythrose 4-phosphate + H2O <=> 2-Dehydro-3-deoxy-D-arabino-heptonate 7-phosphate + Orthophosphate (R01826, EC 2.5.1.54). Catalysed by 3-deoxy-7-phosphoheptulonate synthase: Xfasm12_0021.
(2) 2-Dehydro-3-deoxy-D-arabino-heptonate 7-phosphate <=> 3-Dehydroquinate. 2-Dehydro-3-deoxy-D-arabino-heptonate 7-phosphate <=> 3-Dehydroquinate + Orthophosphate (R03083, EC 4.2.3.4). Catalysed by 3-dehydroquinate synthase: Xfasm12_0691.
(3) 3-Dehydroquinate <=> 3-Dehydroshikimate. 3-Dehydroquinate <=> 3-Dehydroshikimate + H2O (R03084, EC 4.2.1.10). Catalysed by 3-dehydroquinate dehydratase II: Xfasm12_0040.
(4) 3-Dehydroshikimate <=> Shikimate. Shikimate + NADP+ <=> 3-Dehydroshikimate + NADPH + H+ (R02413, EC 1.1.1.25). Catalysed by shikimate dehydrogenase: Xfasm12_1685.
(5) Shikimate <=> Shikimate 3-phosphate. ATP + Shikimate <=> ADP + Shikimate 3-phosphate (R02412, EC 2.7.1.71). Catalysed by shikimate kinase: Xfasm12_0692.
(6) Shikimate 3-phosphate <=> 5-O-(1-Carboxyvinyl)-3-phosphoshikimate. Phosphoenolpyruvate + Shikimate 3-phosphate <=> Orthophosphate + 5-O-(1-Carboxyvinyl)-3-phosphoshikimate (R03460, EC 2.5.1.19). Catalysed by 3-phosphoshikimate 1-carboxyvinyltransferase: Xfasm12_1496.
(7) 5-O-(1-Carboxyvinyl)-3-phosphoshikimate <=> Chorismate. 5-O-(1-Carboxyvinyl)-3-phosphoshikimate <=> Chorismate + Orthophosphate (R01714, EC 4.2.3.5). Catalysed by chorismate synthase: Xfasm12_0722.

## Reaction sequence 16
(1) D-Fructose 6-phosphate <=> D-Glucosamine 6-phosphate. L-Glutamine + D-Fructose 6-phosphate <=> L-Glutamate + D-Glucosamine 6-phosphate (R00768, EC 2.6.1.16). Catalysed by glutamine---fructose-6-phosphate transaminase (isomerizing): Xfasm12_0118, Xfasm12_0807.
(2) D-Glucosamine 6-phosphate <=> alpha-D-Glucosamine 1-phosphate. alpha-D-Glucosamine 1-phosphate <=> D-Glucosamine 6-phosphate (R02060, EC 5.4.2.10). Catalysed by phosphoglucosamine mutase: Xfasm12_0810.
(3) alpha-D-Glucosamine 1-phosphate <=> N-Acetyl-alpha-D-glucosamine 1-phosphate. Acetyl-CoA + alpha-D-Glucosamine 1-phosphate <=> CoA + N-Acetyl-alpha-D-glucosamine 1-phosphate (R05332, EC 2.3.1.157). Catalysed by bifunctional UDP-N-acetylglucosamine pyrophosphorylase / glucosamine-1-phosphate N-acetyltransferase: Xfasm12_0482.
(4) N-Acetyl-alpha-D-glucosamine 1-phosphate <=> UDP-N-acetyl-alpha-D-glucosamine. UTP + N-Acetyl-alpha-D-glucosamine 1-phosphate <=> Diphosphate + UDP-N-acetyl-alpha-D-glucosamine (R00416, EC 2.7.7.23). Catalysed by bifunctional UDP-N-acetylglucosamine pyrophosphorylase / glucosamine-1-phosphate N-acetyltransferase: Xfasm12_0482.
(5) UDP-N-acetyl-alpha-D-glucosamine <=> UDP-N-acetyl-3-(1-carboxyvinyl)-D-glucosamine. Phosphoenolpyruvate + UDP-N-acetyl-alpha-D-glucosamine <=> UDP-N-acetyl-3-(1-carboxyvinyl)-D-glucosamine + Orthophosphate (R00660, EC 2.5.1.7). Catalysed by UDP-N-acetylglucosamine 1-carboxyvinyltransferase: Xfasm12_0763.
(6) UDP-N-acetyl-3-(1-carboxyvinyl)-D-glucosamine <=> UDP-N-acetylmuramate. UDP-N-acetylmuramate + NAD+ <=> UDP-N-acetyl-3-(1-carboxyvinyl)-D-glucosamine + NADH + H+ (R03191, EC 1.3.1.98). Catalysed by UDP-N-acetylmuramate dehydrogenase: Xfasm12_2144. Alternatively: UDP-N-acetylmuramate + NADP+ <=> UDP-N-acetyl-3-(1-carboxyvinyl)-D-glucosamine + NADPH + H+ (R03192, EC 1.3.1.98). Catalysed by UDP-N-acetylmuramate dehydrogenase: Xfasm12_2144.

## Reaction sequence 17
(1) Chorismate <=> Anthranilate. Chorismate + Ammonia <=> Anthranilate + Pyruvate + H2O (R00985, EC 4.1.3.27). Catalysed by anthranilate synthase component I: Xfasm12_0179; anthranilate synthase component II: Xfasm12_0180. Alternatively: Chorismate + L-Glutamine <=> Anthranilate + Pyruvate + L-Glutamate (R00986, EC 4.1.3.27). Catalysed by anthranilate synthase component I: Xfasm12_0179; anthranilate synthase component II: Xfasm12_0180.
(2) Anthranilate <=> N-(5-Phospho-D-ribosyl)anthranilate. N-(5-Phospho-D-ribosyl)anthranilate + Diphosphate <=> Anthranilate + 5-Phospho-alpha-D-ribose 1-diphosphate (R01073, EC 2.4.2.18). Catalysed by anthranilate phosphoribosyltransferase: Xfasm12_0181.
(3) N-(5-Phospho-D-ribosyl)anthranilate <=> 1-(2-Carboxyphenylamino)-1-deoxy-D-ribulose 5-phosphate (R03509, EC 5.3.1.24). Catalysed by phosphoribosylanthranilate isomerase: Xfasm12_0727.
(4) 1-(2-Carboxyphenylamino)-1-deoxy-D-ribulose 5-phosphate <=> Indoleglycerol phosphate. 1-(2-Carboxyphenylamino)-1-deoxy-D-ribulose 5-phosphate <=> Indoleglycerol phosphate + CO2 + H2O (R03508, EC 4.1.1.48). Catalysed by indole-3-glycerol phosphate synthase: Xfasm12_0182.
(5) Indoleglycerol phosphate <=> L-Tryptophan. L-Serine + Indoleglycerol phosphate <=> L-Tryptophan + D-Glyceraldehyde 3-phosphate + H2O (R02722, EC 4.2.1.20). Catalysed by tryptophan synthase alpha chain: Xfasm12_0729; tryptophan synthase beta chain: Xfasm12_0728.

## Reaction sequence 18
(1) L-Aspartate <=> 4-Phospho-L-aspartate. Reaction R00480 (Xfasm12_1425, Xfasm12_0461), as in step 1 of reaction sequence 8.
(2) 4-Phospho-L-aspartate <=> L-Aspartate 4-semialdehyde. Reaction R02291 (Xfasm12_0724), as in step 2 of reaction sequence 8.
(3) L-Aspartate 4-semialdehyde <=> L-Homoserine. L-Homoserine + NAD+ <=> L-Aspartate 4-semialdehyde + NADH + H+ (R01773, EC 1.1.1.3). Catalysed by bifunctional aspartokinase / homoserine dehydrogenase 1: Xfasm12_1425. Alternatively: L-Homoserine + NADP+ <=> L-Aspartate 4-semialdehyde + NADPH + H+ (R01775, EC 1.1.1.3). Catalysed by bifunctional aspartokinase / homoserine dehydrogenase 1: Xfasm12_1425.
(4) L-Homoserine <=> O-Phospho-L-homoserine. ATP + L-Homoserine <=> ADP + O-Phospho-L-homoserine (R01771, EC 2.7.1.39). Catalysed by homoserine kinase: Xfasm12_1424.
(5) O-Phospho-L-homoserine <=> L-Threonine. O-Phospho-L-homoserine + H2O <=> L-Threonine + Orthophosphate (R01466, EC 4.2.3.1). Catalysed by threonine synthase: Xfasm12_1423.

## Reaction sequence 19
(1) UDP <=> dUDP. Reaction R02018 (Xfasm12_0537, Xfasm12_0538), as in step 7 of reaction sequence 11.
(2) dUDP <=> dUTP. Reaction R02331 (Xfasm12_1781), as in step 8 of reaction sequence 11.
(3) dUTP <=> dUMP. dUTP + H2O <=> dUMP + Diphosphate (R02100, EC 3.6.1.23). Catalysed by dUTP diphosphatase: Xfasm12_0127.
(4) dUMP <=> dTMP. dUMP + 5,10-Methylenetetrahydrofolate <=> Dihydrofolate + dTMP (R02101, EC 2.1.1.45). Catalysed by thymidylate synthase: Xfasm12_1504.
(5) dTMP <=> dTDP. ATP + dTMP <=> ADP + dTDP (R02094, EC 2.7.4.9). Catalysed by dTMP kinase: Xfasm12_1726.
(6) dTDP <=> dTTP. ATP + dTDP <=> ADP + dTTP (R02093, EC 2.7.4.6). Catalysed by nucleoside-diphosphate kinase: Xfasm12_1781.

## Reaction sequence 20
(1) IMP <=> Xanthosine 5'-phosphate. IMP + NAD+ + H2O <=> Xanthosine 5'-phosphate + NADH + H+ (R01130, EC 1.1.1.205). Catalysed by IMP dehydrogenase: Xfasm12_1589.
(2) Xanthosine 5'-phosphate <=> GMP. ATP + Xanthosine 5'-phosphate + Ammonia <=> AMP + Diphosphate + GMP (R01230, EC 6.3.5.2). Catalysed by GMP synthase (glutamine-hydrolysing): Xfasm12_1588, Xfasm12_1742. Alternatively: ATP + Xanthosine 5'-phosphate + L-Glutamine + H2O <=> AMP + Diphosphate + GMP + L-Glutamate (R01231, EC 6.3.5.2). Catalysed by GMP synthase (glutamine-hydrolysing): Xfasm12_1588, Xfasm12_1742.
(3) GMP <=> GDP. ATP + GMP <=> ADP + GDP (R00332, EC 2.7.4.8). Catalysed by guanylate kinase: Xfasm12_0843.
(4) GDP <=> GTP. ATP + GDP <=> ADP + GTP (R00330, EC 2.7.4.6). Catalysed by nucleoside-diphosphate kinase: Xfasm12_1781.

## Reaction sequence 21
(1) UMP <=> UDP. ATP + UMP <=> ADP + UDP (R00158, EC 2.7.4.22). Catalysed by uridylate kinase: Xfasm12_0368.
(2) UDP <=> UTP. ATP + UDP <=> ADP + UTP (R00156, EC 2.7.4.6). Catalysed by nucleoside-diphosphate kinase: Xfasm12_1781.
(3) UTP <=> CTP. ATP + UTP + Ammonia <=> ADP + Orthophosphate + CTP (R00571, EC 6.3.4.2). Catalysed by CTP synthase: Xfasm12_0614. Alternatively: ATP + UTP + L-Glutamine + H2O <=> ADP + Orthophosphate + CTP + L-Glutamate (R00573, EC 6.3.4.2). Catalysed by CTP synthase: Xfasm12_0614.
(4) CTP <=> CDP. ATP + CDP <=> ADP + CTP (R00570, EC 2.7.4.6). Catalysed by nucleoside-diphosphate kinase: Xfasm12_1781.

## Reaction sequence 22
(1) L-Aspartate <=> Iminoaspartate. L-Aspartate + Oxygen <=> Iminoaspartate + Hydrogen peroxide (R00481, EC 1.4.3.16). Catalysed by L-aspartate oxidase: Xfasm12_1044.
(2) Iminoaspartate <=> Quinolinate. Quinolinate + 2 H2O + Orthophosphate <=> Iminoaspartate + Glycerone phosphate (R04292, EC 2.5.1.72). Catalysed by quinolinate synthase: Xfasm12_1045.
(3) Quinolinate <=> Nicotinate D-ribonucleotide. Nicotinate D-ribonucleotide + Diphosphate + CO2 <=> Quinolinate + 5-Phospho-alpha-D-ribose 1-diphosphate (R03348, EC 2.4.2.19). Catalysed by nicotinate-nucleotide pyrophosphorylase (carboxylating): Xfasm12_1043.
(4) Nicotinate D-ribonucleotide <=> Deamino-NAD+. ATP + Nicotinate D-ribonucleotide <=> Diphosphate + Deamino-NAD+ (R03005, EC 2.7.7.18). Catalysed by nicotinate-nucleotide adenylyltransferase: Xfasm12_1379.
(5) Deamino-NAD+ <=> NAD+. ATP + Deamino-NAD+ + L-Glutamine + H2O <=> AMP + Diphosphate + NAD+ + L-Glutamate (R00257, EC 6.3.5.1). Catalysed by NAD+ synthase (glutamine-hydrolysing): Xfasm12_1011.

## Reaction sequence 23
(1) Pantothenate <=> D-4'-Phosphopantothenate. ATP + Pantothenate <=> ADP + D-4'-Phosphopantothenate (R03018, EC 2.7.1.33). Catalysed by type III pantothenate kinase: Xfasm12_1230.
(2) D-4'-Phosphopantothenate <=> (R)-4'-Phosphopantothenoyl-L-cysteine. CTP + D-4'-Phosphopantothenate + L-Cysteine <=> CMP + Diphosphate + (R)-4'-Phosphopantothenoyl-L-cysteine (R04231, EC 6.3.2.5). Catalysed by phosphopantothenoylcysteine decarboxylase / phosphopantothenate---cysteine ligase: Xfasm12_0126.
(3) (R)-4'-Phosphopantothenoyl-L-cysteine <=> Pantetheine 4'-phosphate. (R)-4'-Phosphopantothenoyl-L-cysteine <=> Pantetheine 4'-phosphate + CO2 (R03269, EC 4.1.1.36). Catalysed by phosphopantothenoylcysteine decarboxylase / phosphopantothenate---cysteine ligase: Xfasm12_0126.
(4) Pantetheine 4'-phosphate <=> Dephospho-CoA. ATP + Pantetheine 4'-phosphate <=> Diphosphate + Dephospho-CoA (R03035, EC 2.7.7.3). Catalysed by pantetheine-phosphate adenylyltransferase: Xfasm12_0298.
(5) Dephospho-CoA <=> CoA. ATP + Dephospho-CoA <=> ADP + CoA (R00130, EC 2.7.1.24). Catalysed by dephospho-CoA kinase: Xfasm12_2106.

## Reaction sequence 24
(1) Pimeloyl-[acyl-carrier protein] <=> 8-Amino-7-oxononanoate. Pimeloyl-[acyl-carrier protein] + L-Alanine <=> 8-Amino-7-oxononanoate + Acyl-carrier protein + CO2 (R10124, EC 2.3.1.47). Catalysed by 8-amino-7-oxononanoate synthase: Xfasm12_0710.
(2) New starting compound: Pimeloyl-CoA <=> 8-Amino-7-oxononanoate. Pimeloyl-CoA + L-Alanine <=> 8-Amino-7-oxononanoate + CoA + CO2 (R03210, EC 2.3.1.47). Catalysed by 8-amino-7-oxononanoate synthase: Xfasm12_0710.
(3) 8-Amino-7-oxononanoate <=> 7,8-Diaminononanoate. S-Adenosyl-L-methionine + 8-Amino-7-oxononanoate <=> S-Adenosyl-4-methylthio-2-oxobutanoate + 7,8-Diaminononanoate (R03231, EC 2.6.1.62). Catalysed by adenosylmethionine---8-amino-7-oxononanoate aminotransferase: Xfasm12_0161.
(4) 7,8-Diaminononanoate <=> Dethiobiotin. ATP + 7,8-Diaminononanoate + CO2 <=> ADP + Orthophosphate + Dethiobiotin (R03182, EC 6.3.3.3). Catalysed by dethiobiotin synthetase: Xfasm12_1637.
(5) Dethiobiotin <=> Biotin. Dethiobiotin + Sulfur donor + 2 S-Adenosyl-L-methionine + 2 e- + 2 H+ <=> Biotin + 2 L-Methionine + 2 5'-Deoxyadenosine (R01078, EC 2.8.1.6). Catalysed by biotin synthase: Xfasm12_0050.

## Reaction sequence 25
(1) IMP <=> N6-(1,2-Dicarboxyethyl)-AMP. GTP + IMP + L-Aspartate <=> GDP + Orthophosphate + N6-(1,2-Dicarboxyethyl)-AMP (R01135, EC 6.3.4.4). Catalysed by adenylosuccinate synthase: Xfasm12_1784.
(2) N6-(1,2-Dicarboxyethyl)-AMP <=> AMP. N6-(1,2-Dicarboxyethyl)-AMP <=> Fumarate + AMP (R01083, EC 4.3.2.2). Catalysed by adenylosuccinate lyase: Xfasm12_0892.
(3) AMP <=> ADP. ATP + AMP <=> 2 ADP (R00127, EC 2.7.4.3). Catalysed by adenylate kinase: Xfasm12_0240.
(4) ADP <=> ATP. ATP + NDP <=> ADP + Nucleoside triphosphate (R00331, EC 2.7.4.6). Catalysed by nucleoside-diphosphate kinase: Xfasm12_1781.

## Reaction sequence 26
(1) D-Ribulose 5-phosphate <=> D-Arabinose 5-phosphate. D-Arabinose 5-phosphate <=> D-Ribulose 5-phosphate (R01530, EC 5.3.1.13). Catalysed by arabinose-5-phosphate isomerase: Xfasm12_0761.
(2) D-Arabinose 5-phosphate <=> 3-Deoxy-D-manno-octulosonate 8-phosphate. 3-Deoxy-D-manno-octulosonate 8-phosphate + Orthophosphate <=> Phosphoenolpyruvate + D-Arabinose 5-phosphate + H2O (R03254, EC 2.5.1.55). Catalysed by 2-dehydro-3-deoxyphosphooctonate aldolase (KDO 8-P synthase): Xfasm12_0615.
(3) 3-Deoxy-D-manno-octulosonate 8-phosphate <=> 3-Deoxy-D-manno-octulosonate. 3-Deoxy-D-manno-octulosonate 8-phosphate + H2O <=> 3-Deoxy-D-manno-octulosonate + Orthophosphate (R03350, EC 3.1.3.45). Catalysed by 3-deoxy-D-manno-octulosonate 8-phosphate phosphatase (KDO 8-P phosphatase): Xfasm12_0760.
(4) 3-Deoxy-D-manno-octulosonate <=> CMP-3-deoxy-D-manno-octulosonate. CTP + 3-Deoxy-D-manno-octulosonate <=> Diphosphate + CMP-3-deoxy-D-manno-octulosonate (R03351, EC 2.7.7.38). Catalysed by 3-deoxy-manno-octulosonate cytidylyltransferase (CMP-KDO synthetase): Xfasm12_1327.

## Reaction sequence 27
(1) beta-D-Glucose 6-phosphate <=> D-Glucono-1,5-lactone 6-phosphate. beta-D-Glucose 6-phosphate + NADP+ <=> D-Glucono-1,5-lactone 6-phosphate + NADPH + H+ (R02736, EC 1.1.1.363, 1.1.1.49). Catalysed by glucose-6-phosphate 1-dehydrogenase: Xfasm12_0374.
(2) D-Glucono-1,5-lactone 6-phosphate <=> 6-Phospho-D-gluconate. D-Glucono-1,5-lactone 6-phosphate + H2O <=> 6-Phospho-D-gluconate (R02035, EC 3.1.1.31). Catalysed by 6-phosphogluconolactonase: Xfasm12_0372.
(3) 6-Phospho-D-gluconate <=> 2-Dehydro-3-deoxy-6-phospho-D-gluconate. 6-Phospho-D-gluconate <=> 2-Dehydro-3-deoxy-6-phospho-D-gluconate + H2O (R02036, EC 4.2.1.12). Catalysed by phosphogluconate dehydratase: Xfasm12_0371.
(4) 2-Dehydro-3-deoxy-6-phospho-D-gluconate <=> D-Glyceraldehyde 3-phosphate + Pyruvate (R05605, EC 4.1.2.14). Catalysed by 2-dehydro-3-deoxyphosphogluconate aldolase / (4S)-4-hydroxy-2-oxoglutarate aldolase: Xfasm12_0370.

## Reaction sequence 28
(1) Sulfate <=> Adenylyl sulfate. ATP + Sulfate <=> Diphosphate + Adenylyl sulfate (R00529, EC 2.7.7.4). Catalysed by bifunctional enzyme CysN/CysC: Xfasm12_0841; sulfate adenylyltransferase subunit 2: Xfasm12_0840.
(2) Adenylyl sulfate <=> 3'-Phosphoadenylyl sulfate. ATP + Adenylyl sulfate <=> ADP + 3'-Phosphoadenylyl sulfate (R00509, EC 2.7.1.25). Catalysed by bifunctional enzyme CysN/CysC: Xfasm12_0841.
(3) 3'-Phosphoadenylyl sulfate <=> Sulfite. Thioredoxin + 3'-Phosphoadenylyl sulfate <=> Thioredoxin disulfide + Sulfite + Adenosine 3',5'-bisphosphate (R02021, EC 1.8.4.8). Catalysed by phosphoadenosine phosphosulfate reductase: Xfasm12_0837.
(4) Sulfite <=> Hydrogen sulfide. Hydrogen sulfide + 3 NADP+ + 3 H2O <=> Sulfite + 3 NADPH + 3 H+ (R00858, EC 1.8.1.2). Catalysed by sulfite reductase (NADPH) flavoprotein alpha-component: Xfasm12_0839; sulfite reductase (NADPH) hemoprotein beta-component: Xfasm12_0838.

## Reaction sequence 29
(1) Glycine + Lipoylprotein <=> [Protein]-S8-aminomethyldihydrolipoyllysine + CO2 (R03425, EC 1.4.4.2). Catalysed by glycine cleavage system P protein (glycine dehydrogenase): Xfasm12_0737.
(2) [Protein]-S8-aminomethyldihydrolipoyllysine + Tetrahydrofolate <=> Dihydrolipoylprotein + 5,10-Methylenetetrahydrofolate + Ammonia (R04125, EC 2.1.2.10). Catalysed by glycine cleavage system T protein (aminomethyltransferase): Xfasm12_0155.
(3) Dihydrolipoylprotein <=> Lipoylprotein. Dihydrolipoylprotein + NAD+ <=> Lipoylprotein + NADH + H+ (R03815, EC 1.8.1.4). Catalysed by dihydrolipoyl dehydrogenase: Xfasm12_0886, Xfasm12_1981.
(4) From the substrate of step 2: Glycine + Tetrahydrofolate <=> Ammonia + 5,10-Methylenetetrahydrofolate. Glycine + Tetrahydrofolate + NAD+ <=> 5,10-Methylenetetrahydrofolate + Ammonia + CO2 + NADH + H+ (R01221, EC 1.4.1.27). Catalysed by glycine cleavage system P protein (glycine dehydrogenase): Xfasm12_0737; dihydrolipoyl dehydrogenase: Xfasm12_0886, Xfasm12_1981; glycine cleavage system T protein (aminomethyltransferase): Xfasm12_0155.

## Reaction sequence 30
(1) 3-Methyl-2-oxobutanoic acid + Acetyl-CoA <=> alpha-Isopropylmalate. alpha-Isopropylmalate + CoA <=> Acetyl-CoA + 3-Methyl-2-oxobutanoic acid + H2O (R01213, EC 2.3.3.13). Catalysed by 2-isopropylmalate synthase: Xfasm12_1205.
(2) alpha-Isopropylmalate => (2R,3S)-3-Isopropylmalate. alpha-Isopropylmalate <=> 2-Isopropylmaleate + H2O (R03968, EC 4.2.1.33). Catalysed by 3-isopropylmalate/(R)-2-methylmalate dehydratase large subunit: Xfasm12_1542; 3-isopropylmalate/(R)-2-methylmalate dehydratase small subunit: Xfasm12_1541. Then: (2R,3S)-3-Isopropylmalate <=> 2-Isopropylmaleate + H2O (R04001, EC 4.2.1.33). Catalysed by 3-isopropylmalate/(R)-2-methylmalate dehydratase large subunit: Xfasm12_1542; 3-isopropylmalate/(R)-2-methylmalate dehydratase small subunit: Xfasm12_1541.
(3) (2R,3S)-3-Isopropylmalate <=> 4-Methyl-2-oxopentanoate. (2R,3S)-3-Isopropylmalate + NAD+ <=> (2S)-2-Isopropyl-3-oxosuccinate + NADH + H+ (R04426, EC 1.1.1.85). Catalysed by 3-isopropylmalate dehydrogenase: Xfasm12_1539. Then: 4-Methyl-2-oxopentanoate + CO2 <=> (2S)-2-Isopropyl-3-oxosuccinate (R01652). Non-enzymatic.

## Reaction sequence 31 (genes listed for only part of it)
(1) Acetyl-CoA <=> Malonyl-CoA. ATP + Acetyl-CoA + HCO3- <=> ADP + Orthophosphate + Malonyl-CoA (R00742, EC 6.4.1.2). Catalysed by acetyl-CoA carboxylase, biotin carboxylase subunit: Xfasm12_0042; acetyl-CoA carboxylase carboxyl transferase subunit alpha: Xfasm12_0173; acetyl-CoA carboxylase carboxyl transferase subunit beta: Xfasm12_0809; acetyl-CoA carboxylase biotin carboxyl carrier protein: Xfasm12_0041.
(2) Malonyl-CoA <=> Malonyl-[acyl-carrier protein]. Malonyl-CoA + Acyl-carrier protein <=> CoA + Malonyl-[acyl-carrier protein] (R01626, EC 2.3.1.39). Catalysed by [acyl-carrier-protein] S-malonyltransferase: Xfasm12_1646.
(3) From the substrate of step 1: Acetyl-CoA <=> Acetyl-[acyl-carrier protein]. Reaction R01624. No gene is listed for this step.
(4) Acetyl-[acyl-carrier protein] + Malonyl-[acyl-carrier protein] <=> Acetoacetyl-[acp]. Reaction R04355 (Xfasm12_1245, Xfasm12_1643), as in step 1 of reaction sequence 1.
- Alternative to steps 3-4: Acetyl-CoA + Malonyl-[acyl-carrier protein] <=> Acetoacetyl-[acp]. Acetyl-CoA + Malonyl-[acyl-carrier protein] <=> Acetoacetyl-[acp] + CoA + CO2 (R10707, EC 2.3.1.180). Catalysed by 3-oxoacyl-[acyl-carrier-protein] synthase III: Xfasm12_1206.

## Reaction sequence 32
(1) D-Glucose 1-phosphate <=> dTDP-glucose. dTTP + D-Glucose 1-phosphate <=> Diphosphate + dTDP-glucose (R02328, EC 2.7.7.24). Catalysed by glucose-1-phosphate thymidylyltransferase: Xfasm12_0225.
(2) dTDP-glucose <=> dTDP-4-oxo-6-deoxy-D-glucose. dTDP-glucose <=> dTDP-4-oxo-6-deoxy-D-glucose + H2O (R06513, EC 4.2.1.46). Catalysed by dTDP-glucose 4,6-dehydratase: Xfasm12_0224.
(3) dTDP-4-oxo-6-deoxy-D-glucose <=> dTDP-4-dehydro-beta-L-rhamnose (R06514, EC 5.1.3.13). Catalysed by dTDP-4-dehydrorhamnose 3,5-epimerase: Xfasm12_0226.
(4) dTDP-4-dehydro-beta-L-rhamnose <=> dTDP-L-rhamnose. dTDP-L-rhamnose + NADP+ <=> dTDP-4-dehydro-beta-L-rhamnose + NADPH + H+ (R02777, EC 1.1.1.133). Catalysed by dTDP-4-dehydrorhamnose reductase: Xfasm12_0227.

## Reaction sequence 33
(1) Octanoyl-[acp] <=> [Lipoyl-carrier protein E2]-N6-octanoyl-L-lysine. Octanoyl-[acp] + Lipoyl-carrier protein E2 <=> [Lipoyl-carrier protein E2]-N6-octanoyl-L-lysine + Acyl-carrier protein (R12427, EC 2.3.1.181). Catalysed by lipoyl(octanoyl) transferase: Xfasm12_0600.
(2) [Lipoyl-carrier protein E2]-N6-octanoyl-L-lysine <=> Enzyme N6-(dihydrolipoyl)lysine. [Lipoyl-carrier protein E2]-N6-octanoyl-L-lysine + [Fe-S] cluster scaffold protein carrying a [4Fe-4S]2+ cluster + 2 S-Adenosyl-L-methionine + 2 Reduced [2Fe-2S] ferredoxin + 8 H+ <=> Enzyme N6-(dihydrolipoyl)lysine + [Fe-S] cluster scaffold protein + 2 Hydrogen sulfide + 4 Fe2+ + 2 L-Methionine + 2 5'-Deoxyadenosine + 2 Oxidized [2Fe-2S] ferredoxin (R12423, EC 2.8.1.8). Catalysed by lipoyl synthase: Xfasm12_0599.
(3) From the substrate of step 1: Octanoyl-[acp] <=> [Glycine cleavage system H]-N6-octanoyl-L-lysine. Octanoyl-[acp] + Glycine cleavage system H <=> [Glycine cleavage system H]-N6-octanoyl-L-lysine + Acyl-carrier protein (R12428, EC 2.3.1.181). Catalysed by lipoyl(octanoyl) transferase: Xfasm12_0600.
(4) [Glycine cleavage system H]-N6-octanoyl-L-lysine <=> Dihydrolipoylprotein. [Glycine cleavage system H]-N6-octanoyl-L-lysine + [Fe-S] cluster scaffold protein carrying a [4Fe-4S]2+ cluster + 2 S-Adenosyl-L-methionine + 2 Reduced [2Fe-2S] ferredoxin + 8 H+ <=> Dihydrolipoylprotein + [Fe-S] cluster scaffold protein + 2 Hydrogen sulfide + 4 Fe2+ + 2 L-Methionine + 2 5'-Deoxyadenosine + 2 Oxidized [2Fe-2S] ferredoxin (R12424, EC 2.8.1.8). Catalysed by lipoyl synthase: Xfasm12_0599.

## Reaction sequence 34
(1) 1,6-Anhydro-N-acetyl-beta-muramate <=> N-Acetylmuramic acid 6-phosphate. ATP + 1,6-Anhydro-N-acetyl-beta-muramate + H2O <=> ADP + N-Acetylmuramic acid 6-phosphate (R12755, EC 2.7.1.170). Catalysed by anhydro-N-acetylmuramic acid kinase: Xfasm12_0140.
(2) N-Acetylmuramic acid 6-phosphate <=> N-Acetylmuramate. N-Acetylmuramic acid 6-phosphate + H2O <=> N-Acetylmuramate + Orthophosphate (R11785, EC 3.1.3.105). Catalysed by N-acetyl-D-muramate 6-phosphate phosphatase: Xfasm12_1630.
(3) N-Acetylmuramate <=> N-Acetylmuramic acid alpha-1-phosphate. N-Acetylmuramate + ATP <=> N-Acetylmuramic acid alpha-1-phosphate + ADP (R11024, EC 2.7.1.221). Catalysed by N-acetylmuramate 1-kinase: Xfasm12_1715.
(4) N-Acetylmuramic acid alpha-1-phosphate <=> UDP-N-acetylmuramate. N-Acetylmuramic acid alpha-1-phosphate + UTP <=> UDP-N-acetylmuramate + Diphosphate (R11025, EC 2.7.7.99). Catalysed by N-acetyl-alpha-D-muramate 1-phosphate uridylyltransferase: Xfasm12_1716.

The pathway described above: Metabolic pathways - Xylella fastidiosa M12
KEGG pathway xfm01100
